Reactions with no subsystem in Pseudomonas protegens CHA0 (part 2 of 2)
Subsystem of KBase model GCF_000397205.1, a genome-scale metabolic model of Pseudomonas protegens CHA0. It holds 229 reactions and 261 genes.

112. 6-methyl-trans-oct-2-enoyl-ACP:NAD+ oxidoreductase (A-specific) (rxn05434_c0), EC 1.3.1.0
   NADH + H+ + 6-methyl-trans-oct-2-enoyl-ACP → NAD + 6-methyl-octanoyl-ACP  (cytosol)
   Genes: PFLCHA0_RS16635

113. 6-methyl-octanoyl-ACP:malonyl-[acyl-carrier-protein] C-acyltransferase (decarboxylating) (rxn05367_c0), EC 2.3.1.0
   Malonyl-acyl-carrierprotein- + 6-methyl-octanoyl-ACP → CO2 + ACP + 8-methyl-3-oxo-decanoyl-ACP  (cytosol)
   Genes: PFLCHA0_RS08455 and PFLCHA0_RS30375 and PFLCHA0_RS07845 and PFLCHA0_RS09155 and PFLCHA0_RS08300 and PFLCHA0_RS17295

114. 8-methyl-3-oxo-decanoyl-ACP:NADP+ oxidoreductase (rxn05368_c0), EC 1.1.1.0
   NADPH + H+ + 8-methyl-3-oxo-decanoyl-ACP ⇌ NADP + 8-methyl-3-hydroxy-decanoyl-ACP  (cytosol)
   Genes: PFLCHA0_RS09145 and PFLCHA0_RS14920 and PFLCHA0_RS08460 and PFLCHA0_RS03570 and PFLCHA0_RS24070 and PFLCHA0_RS19540 and PFLCHA0_RS06990

115. 8-methyl-3-hydroxy-decanoyl-ACP hydro-lyase (rxn05369_c0), EC 4.2.1.0
   8-methyl-3-hydroxy-decanoyl-ACP → H2O + 8-methyl-trans-dec-2-enoyl-ACP  (cytosol)

116. 8-methyl-trans-dec-2-enoyl-ACP:NAD+ oxidoreductase (A-specific) (rxn05435_c0), EC 1.3.1.0
   NADH + H+ + 8-methyl-trans-dec-2-enoyl-ACP → NAD + 8-methyl-decanoyl-ACP  (cytosol)
   Genes: PFLCHA0_RS16635

117. 8-methyl-decanoyl-ACP:malonyl-[acyl-carrier-protein] C-acyltransferase (decarboxylating) (rxn05371_c0), EC 2.3.1.0
   Malonyl-acyl-carrierprotein- + 8-methyl-decanoyl-ACP → CO2 + ACP + 10-methyl-3-oxo-dodecanoyl-ACP  (cytosol)
   Genes: PFLCHA0_RS08455 and PFLCHA0_RS30375 and PFLCHA0_RS07845 and PFLCHA0_RS09155 and PFLCHA0_RS08300 and PFLCHA0_RS17295

118. 10-methyl-3-oxo-dodecanoyl-ACP:NADP+ oxidoreductase (rxn05372_c0), EC 1.1.1.0
   NADPH + H+ + 10-methyl-3-oxo-dodecanoyl-ACP ⇌ NADP + 10-methyl-3-hydroxy-dodecanoyl-ACP  (cytosol)
   Genes: PFLCHA0_RS09145 and PFLCHA0_RS14920 and PFLCHA0_RS08460 and PFLCHA0_RS03570 and PFLCHA0_RS24070 and PFLCHA0_RS19540 and PFLCHA0_RS06990

119. 10-methyl-3-hydroxy-dodecanoyl-ACP hydro-lyase (rxn05373_c0), EC 4.2.1.0
   10-methyl-3-hydroxy-dodecanoyl-ACP → H2O + 10-methyl-trans-dodec-2-enoyl-ACP  (cytosol)

120. 10-methyl-trans-dodec-2-enoyl-ACP:NAD+ oxidoreductase (A-specific) (rxn05436_c0), EC 1.3.1.0
   NADH + H+ + 10-methyl-trans-dodec-2-enoyl-ACP → NAD + 10-methyl-dodecanoyl-ACP  (cytosol)
   Genes: PFLCHA0_RS16635

121. 10-methyl-dodecanoyl-ACP:malonyl-[acyl-carrier-protein] C-acyltransferase (decarboxylating) (rxn05375_c0), EC 2.3.1.0
   Malonyl-acyl-carrierprotein- + 10-methyl-dodecanoyl-ACP → CO2 + ACP + 12-methyl-3-oxo-tetra-decanoyl-ACP  (cytosol)
   Genes: PFLCHA0_RS08455 and PFLCHA0_RS30375 and PFLCHA0_RS07845 and PFLCHA0_RS09155 and PFLCHA0_RS08300 and PFLCHA0_RS17295

122. 12-methyl-3-oxo-tetra-decanoyl-ACP:NADP+ oxidoreductase (rxn05376_c0), EC 1.1.1.0
   NADPH + H+ + 12-methyl-3-oxo-tetra-decanoyl-ACP ⇌ NADP + 12-methyl-3-hydroxy-tetra-decanoyl-ACP  (cytosol)
   Genes: PFLCHA0_RS09145 and PFLCHA0_RS14920 and PFLCHA0_RS08460 and PFLCHA0_RS03570 and PFLCHA0_RS24070 and PFLCHA0_RS19540 and PFLCHA0_RS06990

123. 12-methyl-3-hydroxy-tetra-decanoyl-ACP hydro-lyase (rxn05377_c0), EC 4.2.1.0
   12-methyl-3-hydroxy-tetra-decanoyl-ACP → H2O + 12-methyl-trans-tetra-dec-2-enoyl-ACP  (cytosol)

124. 12-methyl-trans-tetra-dec-2-enoyl-ACP:NAD+ oxidoreductase (A-specific) (rxn05437_c0), EC 1.3.1.0
   NADH + H+ + 12-methyl-trans-tetra-dec-2-enoyl-ACP → NAD + 12-methyl-tetra-decanoyl-ACP  (cytosol)
   Genes: PFLCHA0_RS16635

125. 12-methyl-tetra-decanoyl-ACP:malonyl-[acyl-carrier-protein] C-acyltransferase (decarboxylating) (rxn05379_c0), EC 2.3.1.0
   Malonyl-acyl-carrierprotein- + 12-methyl-tetra-decanoyl-ACP → CO2 + ACP + 14-methyl-3-oxo-hexa-decanoyl-ACP  (cytosol)
   Genes: PFLCHA0_RS08455 and PFLCHA0_RS30375 and PFLCHA0_RS07845 and PFLCHA0_RS09155 and PFLCHA0_RS08300 and PFLCHA0_RS17295

126. 14-methyl-3-oxo-hexa-decanoyl-ACP:NADP+ oxidoreductase (rxn05380_c0), EC 1.1.1.0
   NADPH + H+ + 14-methyl-3-oxo-hexa-decanoyl-ACP ⇌ NADP + 14-methyl-3-hydroxy-hexa-decanoyl-ACP  (cytosol)
   Genes: PFLCHA0_RS09145 and PFLCHA0_RS14920 and PFLCHA0_RS08460 and PFLCHA0_RS03570 and PFLCHA0_RS24070 and PFLCHA0_RS19540 and PFLCHA0_RS06990

127. 14-methyl-3-hydroxy-hexa-decanoyl-ACP hydro-lyase (rxn05381_c0), EC 4.2.1.0
   14-methyl-3-hydroxy-hexa-decanoyl-ACP → H2O + 14-methyl-trans-hexa-dec-2-enoyl-ACP  (cytosol)

128. 14-methyl-trans-hexa-dec-2-enoyl-ACP:NAD+ oxidoreductase (A-specific) (rxn05438_c0), EC 1.3.1.0
   NADH + H+ + 14-methyl-trans-hexa-dec-2-enoyl-ACP → NAD + 14-methyl-hexa-decanoyl-ACP  (cytosol)
   Genes: PFLCHA0_RS16635

129. anteisoheptadecanoyl-lipoteichoic acid synthesis (n=24), linked, N-acetylglucosamine substituted (rxn10311_c0), EC 2.7.8.-
   24 UDP-N-acetylglucosamine + Anteisoheptadecanoyllipoteichoic acid (n=24), linked, unsubstituted ⇌ 24 UDP + Anteisoheptadecanoyllipoteichoic acid (n=24), linked, N-acetyl-D-glucosamine  (cytosol)
   Genes: PFLCHA0_RS21860

130. citrate hydroxymutase (rxn00973_c0), EC 4.2.1.3
   Citrate ⇌ Isocitrate  (cytosol)
   Genes: PFLCHA0_RS09930 and PFLCHA0_RS13505

131. (S,S)-Butane-2,3-diol:NAD+ oxidoreductase (rxn02632_c0)
   NAD + (S,S)-2,3-Butanediol ⇌ NADH + H+ + (S)-Acetoin  (cytosol)
   Genes: PFLCHA0_RS11120

132. carbamate hydro-lyase (rxn05063_c0), EC 4.2.1.104
   H2O + Cyanate → Carbamate  (cytosol)
   Genes: PFLCHA0_RS07635

133. DNA replication (rxn13783_c0)
   → DNA replication  (cytosol)
   Genes: PFLCHA0_RS09720 and PFLCHA0_RS02760 and PFLCHA0_RS02775 and PFLCHA0_RS06045 and PFLCHA0_RS00005 and PFLCHA0_RS27435 and PFLCHA0_RS00010 and PFLCHA0_RS00020 and PFLCHA0_RS09665 and PFLCHA0_RS27990 and PFLCHA0_RS09175 and PFLCHA0_RS26965 and PFLCHA0_RS30525 and PFLCHA0_RS08165 and PFLCHA0_RS10005 and PFLCHA0_RS09655 and PFLCHA0_RS02235 and PFLCHA0_RS28635 and PFLCHA0_RS21915 and PFLCHA0_RS08160 and PFLCHA0_RS11290

134. aminopeptidase (rxn12637_c0), EC 3.4.13.18
   H2O + gly-asp-L ⇌ Glycine + L-Aspartate  (cytosol)
   Genes: (PFLCHA0_RS15635 and PFLCHA0_RS05965) or PFLCHA0_RS05415 or PFLCHA0_RS16510

135. Gly-Phe aminopeptidase (rxn12846_c0), EC 3.4.11.2
   H2O + Gly-Phe ⇌ Glycine + L-Phenylalanine  (cytosol)
   Genes: (PFLCHA0_RS15635 and PFLCHA0_RS05965) or PFLCHA0_RS05415 or PFLCHA0_RS16510

136. aminopeptidase (rxn12641_c0), EC 3.4.13.18
   H2O + L-alanylglycine ⇌ Glycine + L-Alanine  (cytosol)
   Genes: (PFLCHA0_RS15635 and PFLCHA0_RS05965) or PFLCHA0_RS05415 or PFLCHA0_RS16510

137. Gly-Try aminopeptidase (rxn12847_c0), EC 3.4.11.2
   H2O + Gly-Tyr ⇌ Glycine + L-Tyrosine  (cytosol)
   Genes: (PFLCHA0_RS15635 and PFLCHA0_RS05965) or PFLCHA0_RS05415 or PFLCHA0_RS16510

138. aminopeptidase (rxn12646_c0), EC 3.4.13.18
   H2O + Gly-Gln ⇌ Glycine + L-Glutamine  (cytosol)
   Genes: (PFLCHA0_RS15635 and PFLCHA0_RS05965) or PFLCHA0_RS05415 or PFLCHA0_RS16510

139. Gly-Cys aminopeptidase (rxn12844_c0), EC 3.4.11.2
   H2O + Gly-Cys ⇌ Glycine + L-Cysteine  (cytosol)
   Genes: (PFLCHA0_RS15635 and PFLCHA0_RS05965) or PFLCHA0_RS05415 or PFLCHA0_RS16510

140. methionyl aminopeptidase (rxn12634_c0)
   H2O + gly-glu-L ⇌ L-Glutamate + Glycine  (cytosol)
   Genes: (PFLCHA0_RS15635 and PFLCHA0_RS05965) or PFLCHA0_RS05415 or PFLCHA0_RS16510

141. 10-Formyltetrahydrofolate:L-glutamate ligase (ADP-forming) (rxn01210_c0), EC 6.3.2.12, 6.3.2.17
   ATP + L-Glutamate + 10-Formyltetrahydrofolate → ADP + Phosphate + H+ + 10-Formyl-THF-L-glutamate  (cytosol)
   Genes: PFLCHA0_RS10635

142. methionyl aminopeptidase (rxn12640_c0)
   H2O + ala-L-glu-L ⇌ L-Glutamate + L-Alanine  (cytosol)
   Genes: (PFLCHA0_RS15635 and PFLCHA0_RS05965) or PFLCHA0_RS05415 or PFLCHA0_RS16510

143. 4-Hydroxy-L-glutamate:2-oxoglutarate aminotransferase (rxn02339_c0), EC 2.6.1.23
   2-Oxoglutarate + 4-Hydroxy-L-glutamate ⇌ L-Glutamate + 4-Hydroxy-2-oxoglutarate  (cytosol)
   Genes: PFLCHA0_RS16885 and PFLCHA0_RS20860 and PFLCHA0_RS09495 and PFLCHA0_RS12345 and PFLCHA0_RS30455 and PFLCHA0_RS13230 and PFLCHA0_RS08210 and PFLCHA0_RS24950 and PFLCHA0_RS10925 and PFLCHA0_RS22155 and PFLCHA0_RS24425 and PFLCHA0_RS11225

144. gamma-glutamyltranspeptidase family protein (rxn02792_c0), EC 2.3.2.2
   L-Glutamate + H+ + L-3-Cyanoalanine → H2O + CO2 + gamma-Glutamyl-3-aminopropiononitrile  (cytosol)
   Genes: PFLCHA0_RS03900 and PFLCHA0_RS25705

145. methionyl aminopeptidase (rxn12644_c0)
   H2O + ala-L-Thr-L ⇌ L-Alanine + L-Threonine  (cytosol)
   Genes: (PFLCHA0_RS15635 and PFLCHA0_RS05965) or PFLCHA0_RS05415 or PFLCHA0_RS16510

146. aminopeptidase (rxn12639_c0), EC 3.4.13.18
   H2O + Ala-Gln ⇌ L-Alanine + L-Glutamine  (cytosol)
   Genes: (PFLCHA0_RS15635 and PFLCHA0_RS05965) or PFLCHA0_RS05415 or PFLCHA0_RS16510

147. aminopeptidase (rxn12633_c0), EC 3.4.13.18
   H2O + ala-L-asp-L ⇌ L-Alanine + L-Aspartate  (cytosol)
   Genes: (PFLCHA0_RS15635 and PFLCHA0_RS05965) or PFLCHA0_RS05415 or PFLCHA0_RS16510

148. aminopeptidase (rxn12642_c0), EC 3.4.13.18
   H2O + Ala-His ⇌ L-Alanine + L-Histidine  (cytosol)
   Genes: (PFLCHA0_RS15635 and PFLCHA0_RS05965) or PFLCHA0_RS05415 or PFLCHA0_RS16510

149. methionyl aminopeptidase (rxn12636_c0)
   H2O + H+ + met-L-ala-L ⇌ L-Alanine + L-Methionine  (cytosol)
   Genes: (PFLCHA0_RS15635 and PFLCHA0_RS05965) or PFLCHA0_RS05415 or PFLCHA0_RS16510

150. aminopeptidase (rxn12635_c0), EC 3.4.13.18
   H2O + Gly-Met ⇌ Glycine + L-Methionine  (cytosol)
   Genes: (PFLCHA0_RS15635 and PFLCHA0_RS05965) or PFLCHA0_RS05415 or PFLCHA0_RS16510

151. Gly-Leu aminopeptidase (rxn12845_c0), EC 3.4.11.2
   H2O + Gly-Leu ⇌ Glycine + L-Leucine  (cytosol)
   Genes: (PFLCHA0_RS15635 and PFLCHA0_RS05965) or PFLCHA0_RS05415 or PFLCHA0_RS16510

152. methionyl aminopeptidase (rxn12645_c0)
   H2O + gly-asn-L ⇌ Glycine + L-Asparagine  (cytosol)
   Genes: (PFLCHA0_RS15635 and PFLCHA0_RS05965) or PFLCHA0_RS05415 or PFLCHA0_RS16510

153. L-phenylalanine,tetrahydrobiopterin:oxygen oxidoreductase(4-hydroxylating) (rxn04989_c0), EC 1.14.16.1
   O2 + L-Phenylalanine + Tetrahydrobiopterin → L-Tyrosine + 4a-Hydroxytetrahydrobiopterin  (cytosol)
   Genes: PFLCHA0_RS08220

154. 4a-hydroxytetrahydrobiopterin hydro-lyase (rxn03236_c0), EC 4.2.1.96
   4a-Hydroxytetrahydrobiopterin ⇌ H2O + Dihydrobiopterin  (cytosol)
   Genes: PFLCHA0_RS08215

155. NAD kinase (dTTP) (rxn10060_c0), EC 2.7.1.23
   NAD + TTP ⇌ NADP + H+ + dTDP  (cytosol)
   Genes: PFLCHA0_RS16535

156. palmitoyl-lipoteichoic acid synthesis (n=24), linked, N-acetylglucosamine substituted (rxn10307_c0), EC 2.7.8.-
   24 UDP-N-acetylglucosamine + Palmitoyllipoteichoic acid (n=24), linked, unsubstituted ⇌ 24 UDP + Palmitoyllipoteichoic acid (n=24), linked, N-acetyl-D-glucosamine  (cytosol)
   Genes: PFLCHA0_RS21860

157. methionyl aminopeptidase (rxn12638_c0)
   H2O + gly-pro-L → Glycine + L-Proline  (cytosol)
   Genes: (PFLCHA0_RS15635 and PFLCHA0_RS05965) or PFLCHA0_RS05415 or PFLCHA0_RS16510

158. (S)-2-methylbutanoyl-CoA:oxygen 2,3-oxidoreductase (rxn02268_c0), EC 1.3.99.2
   O2 + 2 2-Methylbutyryl-CoA → 2 H2O + 2 Tiglyl-CoA  (cytosol)
   Genes: PFLCHA0_RS07065 or (PFLCHA0_RS15455 and PFLCHA0_RS13875 and PFLCHA0_RS15445 and PFLCHA0_RS16040 and PFLCHA0_RS09015 and PFLCHA0_RS09740 and PFLCHA0_RS25245 and PFLCHA0_RS14915)

159. FACOAL150(anteiso) (rxn05248_c0), EC 6.2.1.3
   ATP + CoA + fa4 → PPi + AMP + fa4coa  (cytosol)
   Genes: PFLCHA0_RS17795 and PFLCHA0_RS22065 and PFLCHA0_RS15270 and PFLCHA0_RS01335 and PFLCHA0_RS23325 and PFLCHA0_RS07545 and PFLCHA0_RS14255 and PFLCHA0_RS21260 and PFLCHA0_RS23330 and PFLCHA0_RS14935 and PFLCHA0_RS08890

160. anteisopentadecanoyl-lipoteichoic acid synthesis (n=24), linked, N-acetylglucosamine substituted (rxn10314_c0), EC 2.7.8.-
   24 UDP-N-acetylglucosamine + Anteisopentadecanoyllipoteichoic acid (n=24), linked, unsubstituted ⇌ 24 UDP + Anteisopentadecanoyllipoteichoic acid (n=24), linked, N-acetyl-D-glucosamine  (cytosol)
   Genes: PFLCHA0_RS21860

161. NCAIR synthetase and NCAIR mutase (rxn05229_c0)
   ATP + H2CO3 + AIR → ADP + Phosphate + H+ + 5'-Phosphoribosyl-4-carboxy-5-aminoimidazole  (cytosol)
   Genes: PFLCHA0_RS30340 and PFLCHA0_RS30345

162. FMN-dependent monooxygenase (hexanesulfonate) (rxn10067_c0)
   O2 + FMNH2 + hexanesulfonate → H2O + FMN + H+ + Sulfite + hexanal  (cytosol)
   Genes: PFLCHA0_RS15985 and PFLCHA0_RS14820 and PFLCHA0_RS29375 and PFLCHA0_RS21080 and PFLCHA0_RS15955 and PFLCHA0_RS14835

163. 14-methyl-trans-pentadec-2-enoyl-ACP:NAD+ oxidoreductase (A-specific) (rxn05450_c0), EC 1.3.1.0
   NADH + H+ + 14-methyl-trans-pentadec-2-enoyl-ACP → NAD + 14-methyl-pentadecanoyl-ACP  (cytosol)
   Genes: PFLCHA0_RS16635

164. 4-amino-5-hydroxymethyl-2-methylpyrimidine synthetase (rxn09997_c0)
   H2O + AIR ⇌ 0.5 O2 + Phosphate + H+ + Glycolaldehyde + Toxopyrimidine  (cytosol)
   Genes: PFLCHA0_RS02725

165. Acetyl-CoA:carbon-dioxide ligase (ADP-forming) (rxn06673_c0), EC 6.4.1.2
   Acetyl-CoA + Carboxybiotin-carboxyl-carrier protein → Malonyl-CoA + Holo-[carboxylase]  (cytosol)
   Genes: PFLCHA0_RS06050 and PFLCHA0_RS10630

166. 10-methyl-trans-undec-2-enoyl-ACP:NAD+ oxidoreductase (A-specific) (rxn05448_c0), EC 1.3.1.0
   NADH + H+ + 10-methyl-trans-undec-2-enoyl-ACP → NAD + 10-methyl-undecanoyl-ACP  (cytosol)
   Genes: PFLCHA0_RS16635

167. 10-methyl-undecanoyl-ACP:malonyl-[acyl-carrier-protein] C-acyltransferase (decarboxylating) (rxn05425_c0), EC 2.3.1.0
   Malonyl-acyl-carrierprotein- + 10-methyl-undecanoyl-ACP → CO2 + ACP + 12-methyl-3-oxo-tridecanoyl-ACP  (cytosol)
   Genes: PFLCHA0_RS08455 and PFLCHA0_RS30375 and PFLCHA0_RS07845 and PFLCHA0_RS09155 and PFLCHA0_RS08300 and PFLCHA0_RS17295

168. 12-methyl-3-oxo-tridecanoyl-ACP:NADP+ oxidoreductase (rxn05426_c0), EC 1.1.1.0
   NADPH + H+ + 12-methyl-3-oxo-tridecanoyl-ACP ⇌ NADP + 12-methyl-3-hydroxy-tridecanoyl-ACP  (cytosol)
   Genes: PFLCHA0_RS09145 and PFLCHA0_RS14920 and PFLCHA0_RS08460 and PFLCHA0_RS24070 and PFLCHA0_RS03570 and PFLCHA0_RS19540 and PFLCHA0_RS06990

169. 6-methyl-trans-hept-2-enoyl-ACP:NAD+ oxidoreductase (A-specific) (rxn05446_c0), EC 1.3.1.0
   NADH + H+ + 6-methyl-trans-hept-2-enoyl-ACP → NAD + 6-methyl-heptanoyl-ACP  (cytosol)
   Genes: PFLCHA0_RS16635

170. 6-methyl-heptanoyl-ACP:malonyl-[acyl-carrier-protein] C-acyltransferase (decarboxylating) (rxn05417_c0), EC 2.3.1.0
   Malonyl-acyl-carrierprotein- + 6-methyl-heptanoyl-ACP → CO2 + ACP + 8-methyl-3-oxo-nonanoyl-ACP  (cytosol)
   Genes: PFLCHA0_RS08455 and PFLCHA0_RS30375 and PFLCHA0_RS07845 and PFLCHA0_RS09155 and PFLCHA0_RS08300 and PFLCHA0_RS17295

171. 8-methyl-3-oxo-nonanoyl-ACP:NADP+ oxidoreductase (rxn05418_c0), EC 1.1.1.0
   NADPH + H+ + 8-methyl-3-oxo-nonanoyl-ACP ⇌ NADP + 8-methyl-3-hydroxy-nonanoyl-ACP  (cytosol)
   Genes: PFLCHA0_RS09145 and PFLCHA0_RS14920 and PFLCHA0_RS08460 and PFLCHA0_RS03570 and PFLCHA0_RS24070 and PFLCHA0_RS19540 and PFLCHA0_RS06990

172. guanylate kinase (GMP:dATP) (rxn09562_c0)
   H+ + dATP + GMP ⇌ GDP + dADP  (cytosol)
   Genes: PFLCHA0_RS22835 and PFLCHA0_RS30020

173. RNA transcription (rxn13784_c0)
   → RNA transcription  (cytosol)
   Genes: PFLCHA0_RS22005 and PFLCHA0_RS27995 and PFLCHA0_RS05565 and PFLCHA0_RS04290 and PFLCHA0_RS27465 and PFLCHA0_RS27620 and PFLCHA0_RS27615 and PFLCHA0_RS05440 and PFLCHA0_RS27960

174. Ferrocytochrome-c:oxygen oxidoreductase (rxn00058_c0), EC 1.7.2.1, 1.9.3.1
   O2 + 4 H+ + 4 Cytochrome c2+ ⇌ 2 H2O + 4 Cytochrome c3+  (cytosol)
   Genes: PFLCHA0_RS00315 or (PFLCHA0_RS09790 and PFLCHA0_RS09810) or PFLCHA0_RS00320 or (PFLCHA0_RS09795 and PFLCHA0_RS09815) or (PFLCHA0_RS09800 and PFLCHA0_RS09820) or (PFLCHA0_RS14475 and PFLCHA0_RS09825 and PFLCHA0_RS09805) or PFLCHA0_RS00330

175. aldehyde dehydrogenase (aminoacetaldehyde, NAD) (rxn05735_c0)
   H2O + NAD + Aminoacetaldehyde → NADH + Glycine + 2 H+  (cytosol)
   Genes: PFLCHA0_RS11430 and PFLCHA0_RS14790 and PFLCHA0_RS29020 and PFLCHA0_RS12025 and PFLCHA0_RS29945 and PFLCHA0_RS17770 and PFLCHA0_RS20950 and PFLCHA0_RS27105 and PFLCHA0_RS19330 and PFLCHA0_RS18390

176. aminopeptidase (rxn12643_c0), EC 3.4.13.18
   H2O + Ala-Leu → L-Alanine + L-Leucine  (cytosol)
   Genes: (PFLCHA0_RS15635 and PFLCHA0_RS05965) or PFLCHA0_RS05415 or PFLCHA0_RS16510

177. FACOAL170(anteiso) (rxn05251_c0), EC 6.2.1.3
   ATP + CoA + fa12 → PPi + AMP + fa12coa  (cytosol)
   Genes: PFLCHA0_RS17795 and PFLCHA0_RS22065 and PFLCHA0_RS15270 and PFLCHA0_RS01335 and PFLCHA0_RS23325 and PFLCHA0_RS07545 and PFLCHA0_RS14255 and PFLCHA0_RS21260 and PFLCHA0_RS23330 and PFLCHA0_RS14935 and PFLCHA0_RS08890

178. 2-octaprenyl-6-methoxyphenol hydroxylase (rxn12224_c0)
   O2 + 2-Octaprenyl-6-methoxyphenol → H2O + 2-Octaprenyl-6-methoxy-1,4-benzoquinone  (cytosol)
   Genes: PFLCHA0_RS29535

179. Protein biosynthesis (rxn13782_c0)
   → Protein biosynthesis  (cytosol)
   Genes: PFLCHA0_RS06055 and PFLCHA0_RS27580 and PFLCHA0_RS27545 and PFLCHA0_RS27635 and PFLCHA0_RS13680 and PFLCHA0_RS05780 and PFLCHA0_RS27560 and PFLCHA0_RS00075 and PFLCHA0_RS27535 and PFLCHA0_RS26435 and PFLCHA0_RS30635 and PFLCHA0_RS10840 and PFLCHA0_RS13615 and PFLCHA0_RS27480 and PFLCHA0_RS23695 and PFLCHA0_RS27475 and PFLCHA0_RS11810 and PFLCHA0_RS00080 and PFLCHA0_RS02950 and PFLCHA0_RS27575 and PFLCHA0_RS02935 and PFLCHA0_RS27510 and PFLCHA0_RS27605 and PFLCHA0_RS27470 and PFLCHA0_RS19880 and PFLCHA0_RS29955 and PFLCHA0_RS27565 and PFLCHA0_RS24080 and PFLCHA0_RS04550 and PFLCHA0_RS26955 and PFLCHA0_RS27590 and PFLCHA0_RS27520 and PFLCHA0_RS27490 and PFLCHA0_RS27550 and PFLCHA0_RS25260 and PFLCHA0_RS26430 and PFLCHA0_RS10520 and PFLCHA0_RS24640 and PFLCHA0_RS27630 and PFLCHA0_RS22875 and PFLCHA0_RS05970 and PFLCHA0_RS27515 and PFLCHA0_RS04555 and PFLCHA0_RS27540 and PFLCHA0_RS27505 and PFLCHA0_RS27610 and PFLCHA0_RS04310 and PFLCHA0_RS27530 and PFLCHA0_RS27555 and PFLCHA0_RS26410 and PFLCHA0_RS25230 and PFLCHA0_RS00115 and PFLCHA0_RS27625 and PFLCHA0_RS27525 and PFLCHA0_RS25235 and PFLCHA0_RS27500 and PFLCHA0_RS02940 and PFLCHA0_RS27585 and PFLCHA0_RS27715 and PFLCHA0_RS27460 and PFLCHA0_RS29960 and PFLCHA0_RS19695 and PFLCHA0_RS02230 and PFLCHA0_RS05400 and PFLCHA0_RS10825 and PFLCHA0_RS02240 and PFLCHA0_RS10845 and PFLCHA0_RS27495 and PFLCHA0_RS05570 and PFLCHA0_RS19320 and PFLCHA0_RS04560 and PFLCHA0_RS24340 and PFLCHA0_RS05555 and PFLCHA0_RS26395

180. Adenosine 3',5'-bisphosphate 3'-phosphohydrolase (rxn00137_c0), EC 3.1.3.7
   H2O + Adenosine 3-5-bisphosphate → Phosphate + AMP  (cytosol)
   Genes: PFLCHA0_RS01520

181. FMNH2-dependent monooxygenase (butanesulfonate) (rxn08470_c0), EC 1.14.14.5
   O2 + FMNH2 + butanesulfonate → H2O + FMN + H+ + Sulfite + Butanal  (cytosol)
   Genes: PFLCHA0_RS15985 and PFLCHA0_RS14820 and PFLCHA0_RS29375 and PFLCHA0_RS21080 and PFLCHA0_RS15955 and PFLCHA0_RS14835

182. acyl-CoA dehydrogenase (decanoyl-CoA) (rxn10012_c0)
   NADH + H+ + (2E)-Decenoyl-CoA → NAD + Decanoyl-CoA  (cytosol)
   Genes: PFLCHA0_RS07065

183. ATP:D-fructose 6-phosphotransferase (rxn00547_c0), EC 2.7.1.1, 2.7.1.4
   ATP + D-Fructose ⇌ ADP + H+ + D-fructose-6-phosphate  (cytosol)
   Genes: PFLCHA0_RS15515

184. D-mannose-6-phosphate aldose-ketose-isomerase (rxn00559_c0), EC 5.3.1.8
   D-mannose-6-phosphate ⇌ D-fructose-6-phosphate  (cytosol)
   Genes: PFLCHA0_RS25775 and PFLCHA0_RS21360 and PFLCHA0_RS03060 and PFLCHA0_RS05155 and PFLCHA0_RS24370 and PFLCHA0_RS09840

185. D-glucose-6-phosphate aldose-ketose-isomerase (rxn00558_c0), EC 5.3.1.9
   D-glucose-6-phosphate ⇌ D-fructose-6-phosphate  (cytosol)
   Genes: PFLCHA0_RS26185

186. 2-Acetolactate methylmutase (rxn02187_c0), EC 5.4.99.3
   ALCTT ⇌ 2-Oxo-3-hydroxyisovalerate  (cytosol)
   Genes: PFLCHA0_RS26050

187. 3-Oxooctodecanoyl-ACP:malonyl-[acyl-carrier-protein] C-acyltransferase (decarboxylating) (rxn05460_c0), EC 2.3.1.0
   hexadecanoyl-acp + Malonyl-acyl-carrierprotein- → CO2 + ACP + 3-Oxooctodecanoyl-ACP  (cytosol)
   Genes: PFLCHA0_RS08455 and PFLCHA0_RS30375 and PFLCHA0_RS07845 and PFLCHA0_RS09155 and PFLCHA0_RS08300 and PFLCHA0_RS17295

188. 3-Hydroxyoctodecanoyl-ACP:NADP+ oxidoreductase (rxn05461_c0), EC 1.1.1.0
   NADPH + H+ + 3-Oxooctodecanoyl-ACP ⇌ NADP + 3-Hydroxyoctodecanoyl-ACP  (cytosol)
   Genes: PFLCHA0_RS09145 and PFLCHA0_RS14920 and PFLCHA0_RS08460 and PFLCHA0_RS03570 and PFLCHA0_RS24070 and PFLCHA0_RS19540 and PFLCHA0_RS06990

189. isopentadecanoyl-lipoteichoic acid synthesis (n=24), linked, N-acetylglucosamine substituted (rxn10313_c0), EC 2.7.8.-
   24 UDP-N-acetylglucosamine + Isopentadecanoyllipoteichoic acid (n=24), linked, unsubstituted ⇌ 24 UDP + Isopentadecanoyllipoteichoic acid (n=24), linked, N-acetyl-D-glucosamine  (cytosol)
   Genes: PFLCHA0_RS21860

190. rxn04132 (rxn04132_c0)
   H2O + 5-Hydroxyisourate → CO2 + H+ + (R)-Allantoin  (cytosol)

191. ATP:5-dehydro-2-deoxy-D-gluconate 6-phosphotransferase (rxn03932_c0)
   ATP + DKH ⇌ ADP + H+ + DKHP  (cytosol)
   Genes: PFLCHA0_RS13260 and PFLCHA0_RS13250

192. isoheptadecanoyl-lipoteichoic acid synthesis (n=24), linked, N-acetylglucosamine substituted (rxn10310_c0), EC 2.7.8.-
   24 UDP-N-acetylglucosamine + Isoheptadecanoyllipoteichoic acid (n=24), linked, unsubstituted ⇌ 24 UDP + Isoheptadecanoyllipoteichoic acid (n=24), linked, N-acetyl-D-glucosamine  (cytosol)
   Genes: PFLCHA0_RS21860

193. FACOAL140(ISO) (rxn05247_c0), EC 6.2.1.3
   ATP + CoA + fa1 → PPi + AMP + fa1coa  (cytosol)
   Genes: PFLCHA0_RS17795 and PFLCHA0_RS22065 and PFLCHA0_RS15270 and PFLCHA0_RS01335 and PFLCHA0_RS23325 and PFLCHA0_RS07545 and PFLCHA0_RS14255 and PFLCHA0_RS21260 and PFLCHA0_RS23330 and PFLCHA0_RS14935 and PFLCHA0_RS08890

194. malonate carboxy-lyase (biotin-independent/biotin-dependent) (rxn12206_c0), EC 4.1.1.88, 4.1.1.89
   H+ + Malonate → CO2 + Acetate  (cytosol)
   Genes: PFLCHA0_RS28795 and PFLCHA0_RS28780 and PFLCHA0_RS28785 and PFLCHA0_RS28775

195. 4-methyl-trans-pent-2-enoyl-ACP:NAD+ oxidoreductase (A-specific) (rxn05445_c0), EC 1.3.1.0
   NADH + H+ + 4-methyl-trans-pent-2-enoyl-ACP → NAD + 4-methyl-pentanoyl-ACP  (cytosol)
   Genes: PFLCHA0_RS16635

196. 4-methyl-pentanoyl-ACP:malonyl-[acyl-carrier-protein] C-acyltransferase (decarboxylating) (rxn05413_c0), EC 2.3.1.0
   Malonyl-acyl-carrierprotein- + 4-methyl-pentanoyl-ACP → CO2 + ACP + 6-methyl-3-oxo-heptanoyl-ACP  (cytosol)
   Genes: PFLCHA0_RS08455 and PFLCHA0_RS30375 and PFLCHA0_RS07845 and PFLCHA0_RS09155 and PFLCHA0_RS08300 and PFLCHA0_RS17295

197. 6-methyl-3-oxo-heptanoyl-ACP:NADP+ oxidoreductase (rxn05414_c0), EC 1.1.1.0
   NADPH + H+ + 6-methyl-3-oxo-heptanoyl-ACP ⇌ NADP + 6-methyl-3-hydroxy-heptanoyl-ACP  (cytosol)
   Genes: PFLCHA0_RS09145 and PFLCHA0_RS14920 and PFLCHA0_RS08460 and PFLCHA0_RS03570 and PFLCHA0_RS24070 and PFLCHA0_RS19540 and PFLCHA0_RS06990

198. 12-methyl-trans-tridec-2-enoyl-ACP:NAD+ oxidoreductase (A-specific) (rxn05449_c0), EC 1.3.1.0
   NADH + H+ + 12-methyl-trans-tridec-2-enoyl-ACP → NAD + 12-methyl-tridecanoyl-ACP  (cytosol)
   Genes: PFLCHA0_RS16635

199. 12-methyl-tridecanoyl-ACP:malonyl-[acyl-carrier-protein] C-acyltransferase (decarboxylating) (rxn05429_c0), EC 2.3.1.0
   Malonyl-acyl-carrierprotein- + 12-methyl-tridecanoyl-ACP → CO2 + ACP + 14-methyl-3-oxo-pentadecanoyl-ACP  (cytosol)
   Genes: PFLCHA0_RS08455 and PFLCHA0_RS30375 and PFLCHA0_RS07845 and PFLCHA0_RS09155 and PFLCHA0_RS08300 and PFLCHA0_RS17295

200. 14-methyl-3-oxo-pentadecanoyl-ACP:NADP+ oxidoreductase (rxn05430_c0), EC 1.1.1.0
   NADPH + H+ + 14-methyl-3-oxo-pentadecanoyl-ACP ⇌ NADP + 14-methyl-3-hydroxy-pentadecanoyl-ACP  (cytosol)
   Genes: PFLCHA0_RS09145 and PFLCHA0_RS14920 and PFLCHA0_RS08460 and PFLCHA0_RS03570 and PFLCHA0_RS24070 and PFLCHA0_RS19540 and PFLCHA0_RS06990

201. glycerol-3-phosphate: acyl-coa acyltransferase (16:0) (rxn10202_c0), EC 2.3.1.15
   H+ + Glycerol-3-phosphate + Palmitoyl-CoA → CoA + 1-hexadecanoyl-sn-glycerol 3-phosphate  (cytosol)
   Genes: PFLCHA0_RS05895 or (PFLCHA0_RS09135 and PFLCHA0_RS27975)

202. palmitoyl-1-acylglycerol-3-phosphate O-acyltransferase (rxn10211_c0), EC 2.3.1.51
   Palmitoyl-CoA + 1-hexadecanoyl-sn-glycerol 3-phosphate → CoA + 1,2-dihexadecanoyl-sn-glycerol 3-phosphate  (cytosol)
   Genes: PFLCHA0_RS00065 and PFLCHA0_RS09360 and PFLCHA0_RS06865 and PFLCHA0_RS30710

203. FACOAL170(ISO) (rxn05252_c0), EC 6.2.1.3
   ATP + CoA + fa11 → PPi + AMP + fa11coa  (cytosol)
   Genes: PFLCHA0_RS17795 and PFLCHA0_RS22065 and PFLCHA0_RS15270 and PFLCHA0_RS01335 and PFLCHA0_RS23325 and PFLCHA0_RS07545 and PFLCHA0_RS14255 and PFLCHA0_RS21260 and PFLCHA0_RS23330 and PFLCHA0_RS14935 and PFLCHA0_RS08890

204. stearoyl-lipoteichoic acid synthesis (n=24), linked, N-acetylglucosamine substituted (rxn10309_c0), EC 2.7.8.-
   24 UDP-N-acetylglucosamine + Stearoyllipoteichoic acid (n=24), linked, unsubstituted ⇌ 24 UDP + Stearoyllipoteichoic acid (n=24), linked, N-acetyl-D-glucosamine  (cytosol)
   Genes: PFLCHA0_RS21860

205. FACOAL150(ISO) (rxn05249_c0), EC 6.2.1.3
   ATP + CoA + fa3 → PPi + AMP + fa3coa  (cytosol)
   Genes: PFLCHA0_RS17795 and PFLCHA0_RS22065 and PFLCHA0_RS15270 and PFLCHA0_RS01335 and PFLCHA0_RS23325 and PFLCHA0_RS07545 and PFLCHA0_RS14255 and PFLCHA0_RS21260 and PFLCHA0_RS23330 and PFLCHA0_RS14935 and PFLCHA0_RS08890

206. Dihydrolipoamide:NAD+ oxidoreductase (rxn01241_c0), EC 1.8.1.4
   NAD + Dihydrolipoamide ⇌ NADH + H+ + Lipoamide  (cytosol)
   Genes: PFLCHA0_RS12970 or (PFLCHA0_RS01370 and PFLCHA0_RS08770)

207. isohexadecanoyl-lipoteichoic acid synthesis (n=24), linked, N-acetylglucosamine substituted (rxn10315_c0), EC 2.7.8.-
   24 UDP-N-acetylglucosamine + Isohexadecanoyllipoteichoic acid (n=24), linked, unsubstituted ⇌ 24 UDP + Isohexadecanoyllipoteichoic acid (n=24), linked, N-acetyl-D-glucosamine  (cytosol)
   Genes: PFLCHA0_RS21860

208. 8-methyl-trans-non-2-enoyl-ACP:NAD+ oxidoreductase (A-specific) (rxn05447_c0), EC 1.3.1.0
   NADH + H+ + 8-methyl-trans-non-2-enoyl-ACP → NAD + 8-methyl-nonanoyl-ACP  (cytosol)
   Genes: PFLCHA0_RS16635

209. 8-methyl-nonanoyl-ACP:malonyl-[acyl-carrier-protein] C-acyltransferase (decarboxylating) (rxn05421_c0), EC 2.3.1.0
   Malonyl-acyl-carrierprotein- + 8-methyl-nonanoyl-ACP → CO2 + ACP + 10-methyl-3-oxo-undecanoyl-ACP  (cytosol)
   Genes: PFLCHA0_RS08455 and PFLCHA0_RS30375 and PFLCHA0_RS07845 and PFLCHA0_RS09155 and PFLCHA0_RS08300 and PFLCHA0_RS17295

210. 10-methyl-3-oxo-undecanoyl-ACP:NADP+ oxidoreductase (rxn05422_c0), EC 1.1.1.0
   NADPH + H+ + 10-methyl-3-oxo-undecanoyl-ACP ⇌ NADP + 10-methyl-3-hydroxy-undecanoyl-ACP  (cytosol)
   Genes: PFLCHA0_RS09145 and PFLCHA0_RS14920 and PFLCHA0_RS08460 and PFLCHA0_RS03570 and PFLCHA0_RS24070 and PFLCHA0_RS19540 and PFLCHA0_RS06990

211. 1,4-alpha-glucan-branching enzyme (rxn05740_c0)
   Phosphate + Glycogen ⇌ Glucose-1-phosphate + glycogen(n-1)  (cytosol)
   Genes: PFLCHA0_RS01985

212. acyl-CoA dehydrogenase (dodecanoyl-CoA) (rxn10013_c0)
   NADH + H+ + (2E)-Dodecenoyl-CoA → NAD + Lauroyl-CoA  (cytosol)
   Genes: PFLCHA0_RS07065

213. rxn04133 (rxn04133_c0)
   H2O + 5-Hydroxyisourate → CO2 + H+ + Allantoin  (cytosol)

214. Acetamide amidohydrolase (rxn00231_c0), EC 3.5.1.4
   H2O + Acetamide → NH3 + Acetate  (cytosol)
   Genes: PFLCHA0_RS24615 and PFLCHA0_RS24350 and PFLCHA0_RS28035

215. myristoyl-lipoteichoic acid synthesis (n=24), linked, N-acetylglucosamine substituted (rxn10308_c0), EC 2.7.8.-
   24 UDP-N-acetylglucosamine + Myristoyllipoteichoic acid (n=24), linked, unsubstituted ⇌ 24 UDP + Myristoyllipoteichoic acid (n=24), linked, N-acetyl-D-glucosamine  (cytosol)
   Genes: PFLCHA0_RS21860

216. protein-dithiol:NADP+ oxidoreductase (rxn06526_c0), EC 1.8.1.8
   NADP + Protein dithiol ⇌ NADPH + H+ + Protein disulfide  (cytosol)
   Genes: PFLCHA0_RS21210

217. Cystathionine L-homocysteine-lyase (deaminating) (rxn00950_c0), EC 4.4.1.8
   H2O + Cystathionine → NH3 + Pyruvate + Homocysteine  (cytosol)
   Genes: PFLCHA0_RS17465

218. 2-Acetolactate pyruvate-lyase (carboxylating) (rxn02185_c0), EC 2.2.1.6
   TPP + ALCTT ⇌ Pyruvate + 2-Hydroxyethyl-ThPP  (cytosol)
   Genes: PFLCHA0_RS26055 and PFLCHA0_RS26060

219. (S)-2-Aceto-2-hydroxybutanoate pyruvate-lyase (carboxylating) (rxn03194_c0), EC 2.2.1.6
   2-Oxobutyrate + 2-Hydroxyethyl-ThPP ⇌ TPP + 2-Aceto-2-hydroxybutanoate  (cytosol)
   Genes: PFLCHA0_RS26055 and PFLCHA0_RS26060

220. trans-Octodec-2-enoyl-ACP:NAD+ oxidoreductase (A-specific) (rxn05464_c0), EC 1.3.1.0
   NADH + H+ + trans-Octodec-2-enoyl-ACP → NAD + Octodecanoyl-ACP  (cytosol)
   Genes: PFLCHA0_RS16635

221. 2-Methylpropanoyl-CoA:oxygen 2,3-oxidoreductase (rxn01923_c0), EC 1.3.99.2
   O2 + 2 Isobutyryl-CoA → 2 H2O + 2 Methacrylyl-CoA  (cytosol)
   Genes: PFLCHA0_RS13875 and PFLCHA0_RS15445 and PFLCHA0_RS16040 and PFLCHA0_RS14915 and PFLCHA0_RS09015 and PFLCHA0_RS09740 and PFLCHA0_RS25245 and PFLCHA0_RS15455

222. isotetradecanoyl-lipoteichoic acid synthesis (n=24), linked, N-acetylglucosamine substituted (rxn10312_c0), EC 2.7.8.-
   24 UDP-N-acetylglucosamine + Isotetradecanoyllipoteichoic acid (n=24), linked, unsubstituted ⇌ 24 UDP + Isotetradecanoyllipoteichoic acid (n=24), linked, N-acetyl-D-glucosamine  (cytosol)
   Genes: PFLCHA0_RS21860

223. rxn12008 (rxn12008_c0), EC 2.5.1.-
   Isopentenyldiphosphate + all-trans-Heptaprenyl diphosphate → PPi + H+ + Farnesylfarnesylgeraniol  (cytosol)

224. menaquinone biosynthesis protein-related (rxn04675_c0), EC 2.5.1.64, 4.1.1.71, 4.1.3.-
   2-Oxoglutarate + H+ + Isochorismate → CO2 + Pyruvate + SHCHC  (cytosol)

225. Methyltransferase (rxn11944_c0), EC 2.1.1.-
   S-Adenosyl-L-methionine + Tetrahydropteroyltri-L-glutamate → S-Adenosyl-homocysteine + H+ + 5-Methyltetrahydropteroyltri-L-glutamate  (cytosol)
   Genes: PFLCHA0_RS17710 and PFLCHA0_RS12335

226. peptide-methionine:thioredoxin-disulfide S-oxidoreductase (rxn07438_c0), EC 1.8.4.12
   H2O + trdox + Peptide-L-methionine ⇌ trdrd + Peptide-L-methionine (R)-S-oxide  (cytosol)
   Genes: PFLCHA0_RS21550

227. hydrogen peroxide reductase (thioredoxin) (rxn09296_c0), EC 1.11.1.-
   H2O2 + trdrd → 2 H2O + trdox  (cytosol)
   Genes: PFLCHA0_RS29615 and PFLCHA0_RS21965 and PFLCHA0_RS02445 and PFLCHA0_RS21215

228. Spermidine synthase (rxn13085_c0)
   S-Adenosyl-L-methionine + Putrescine → CO2 + 5-Methylthioadenosine + Spermidine  (cytosol)

229. S-Adenosyl-L-methionine hydrolase (rxn00125_c0), EC 3.3.1.2
   H+ + 5-Methylthioadenosine + L-Homoserine → H2O + S-Adenosyl-L-methionine  (cytosol)